AGORA2 Escherichia coli KTE180, a genome-scale metabolic model of Escherichia coli KTE180: subsystems with one or two reactions

1. 2-chloro-2,5-dihydro-5-oxofuran-2-acetate lyase (decyclizing)
   2-Chloro-cis,cis-muconate + H+ <-> Hydrochloric Acid + trans-4-Carboxymethylenebut-2-en-4-olide  (cytosol)
   Genes: WP_001680628.1
2. (2R)-2-chloro-2,5-dihydro-5-oxofuran-2-acetate lyase (ring-opening)
   2-Chloro-2,5-dihydro-5-oxofuran-2-acetate <-> 3-Chloro-cis,cis-muconate + H+  (cytosol)
   Genes: WP_001680628.1
Subsystem: Chlorocyclohexane and chlorobenzene degradation

1. (3S)-3-Hydroxyacyl-CoA:NAD+ oxidoreductase
   (Hydroxymethylphenyl)succinyl-CoA + NAD+ <-> Benzoylsuccinyl-CoA + H+ + NADH  (cytosol)
   Genes: WKY_RS11685 or WKY_RS03955
2. 4-Carboxymethyl-4-methylbut-2-en-1,4-olide methylmutase
   4-Methylmuconolactone <-> 3-Methylmuconolactone  (cytosol)
   Genes: WP_001298348.1
Subsystem: Toluene degradation

1. 3-Hydroxypropionyl-CoA hydro-lyase
   3-hydroxypropanoyl-CoA(4-) <-> H2O + acryloyl-CoA(4-)  (cytosol)
   Genes: (WKY_RS03955 or WKY_RS11685 or WP_001059070.1) or (WKY_RS14480 or WP_001069461.1)
Subsystem: Carbon fixation pathways in prokaryotes

1. 2-Aminobut-2-enoate aminohydrolase (spontaneous)
   2-Aminobut-2-enoate + H2O <-> 2-Oxobutanoate + Ammonium  (cytosol)
   Genes: WKY_RS14155
Subsystem: Glycine, serine and threonine metabolism

1. Acyl-CoA:1-O-alk-1-enyl-glycero-3-phosphocholine 2-O-acyltransferase
   Acyl coenzyme A + 1-Alkenylglycerophosphocholine <-> Choline plasmalogen + CoA + H+  (cytosol)
   Genes: WP_001213847.1
Subsystem: Ether lipid metabolism

1. biuret amidohydrolase
   Biuret + H2O <-> Allophanate + Ammonium  (cytosol)
   Genes: WP_001440108.1 or WKY_RS07005 or WKY_RS06910 or WP_001680629.1
2. Biuret amidohydrolase
   Biuret + H2O + H+ <-> CO2 + Ammonium + Urea  (cytosol)
   Genes: WKY_RS07005 or WP_001440108.1 or WP_001680629.1 or WKY_RS06910
Subsystem: Atrazine degradation

1. Benzamide diffusion extracellular to periplasm
   Benzamide [extracellular space] <-> Benzamide [periplasm]
Subsystem: Transport, extracellular

1. (3S)-citryl-CoA oxaloacetate-lyase (acetyl-CoA-forming)
   (3S)-Citryl-CoA <-> Acetyl-CoA + H+ + Oxaloacetate  (cytosol)
   Genes: WP_000478684.1 or WKY_RS18275
Subsystem: C5-branched dibasic acid metabolism

1. Cytochrome c peroxidase, EC 1.11.1.5
   2 Ferrocytochrome C + Hydrogen peroxide + 2 H+ -> 2 Ferricytochrome c + 2 H2O  (cytosol)
   Genes: WP_000784839.1
2. Inorganic Diphosphatase, EC 3.6.1.1
   H2O + Diphosphate -> H+ + 2 phosphate  (cytosol)
   Genes: WKY_RS05685 or (WKY_RS01785 or WP_000055072.1)
Subsystem: Oxidative phosphorylation

1. isochorismatase, EC 3.3.2.1
   H2O + Isochorismate -> 2,3-Dihydro-2,3-dihydroxybenzoate + Pyruvate  (cytosol)
   Genes: WKY_RS20845 or WKY_RS04065
2. 2,3-dihydro-2,3-dihydroxybenzoate dehydrogenase, EC 1.3.1.28
   2,3-Dihydro-2,3-dihydroxybenzoate + NAD+ <-> 2,3-Dihydroxybenzoate + H+ + NADH  (cytosol)
   Genes: WKY_RS20840
Subsystem: Biosynthesis of siderophore group nonribosomal peptides

1. 2,3-Dimethylmalate pyruvate-lyase
   2,3-Dimethylmalate <-> Propionate + Pyruvate  (cytosol)
   Genes: WP_000639996.1
Subsystem: Nicotine degradation

1. (Gibberellin-9),2-oxoglutarate:oxygen oxidoreductase (3beta-hydroxylating)
   2-Oxoglutarate + Gibberellin A9 + O2 <-> CO2 + Gibberellin A4 + Succinate  (cytosol)
   Genes: WP_000004062.1
2. (Gibberellin-20),2-oxoglutarate:oxygen oxidoreductase (3beta-hydroxylating)
   2-Oxoglutarate + Gibberellin 20 + O2 -> CO2 + Gibberellin 1 + Succinate  (cytosol)
   Genes: WP_000004062.1
Subsystem: Diterpenoid biosynthesis

1. B-galactosidase (Lactulose)
   H2O + Lactulose -> D-Fructose + D-Galactose  (cytosol)
   Genes: 1169404.3.3392_12.peg or 1169404.3.388_12.peg
Subsystem: Heparan sulfate degradation

1. glutamyl-tRNA reductase, EC 1.2.1.70
   L-Glutamyl-tRNA(Glu) + H+ + NADPH -> L-Glutamate 1-semialdehyde + NADP+ + tRNA (Glu)  (cytosol)
   Genes: WKY_RS17505 or WP_000173201.1
2. Glutamyl-tRNA synthetase, EC 6.1.1.17
   ATP + L-glutamate + tRNA (Glu) -> AMP + L-Glutamyl-tRNA(Glu) + Diphosphate  (cytosol)
   Genes: WKY_RS11460
Subsystem: tRNA Charging

1. Beta-Galactosidase, EC 3.2.1.23
   gibberellin A1(1-) + H2O -> GA2 + D-Galactose  (cytosol)
   Genes: WP_000177872.1 or WKY_RS22250
Subsystem: Glycosphingolipid metabolism

1. Glutathione Peroxidase, EC 1.11.1.9
   5(S)-HPETE(1-) + 2 Reduced glutathione -> 5(S)-HETE + Oxidized glutathione + H2O  (cytosol)
   Genes: WKY_RS15120 or WP_001154199.1
Subsystem: Arachidonic acid metabolism

1. Propanoyl Coenzyme A C-Acyltransferase cytosolic
   3a,7a-Dihydroxy-5b-24-oxocholestanoyl-CoA + CoA -> chenodeoxycholoyl coenzyme a + Propanoyl-CoA  (cytosol)
   Genes: WP_001350624.1 or WKY_RS22260
2. Alcohol Dehydrogenase Bile Acid Biosynthesis
   NAD+ + 5beta-cholestane-3alpha,7alpha,26-triol <-> H+ + NADH + 3alpha,7alpha-dihydroxy-5beta-cholestan-26-al  (cytosol)
   Genes: WP_000234743.1 or WKY_RS22320 or WP_001058819.1 or WP_001555771.1 or WKY_RS16410 or WKY_RS05275 or WKY_RS03820 or WKY_RS17360 or WKY_RS01580 or WKY_RS20470 or WP_000645197.1 or WP_000737377.1
Subsystem: Bile acid synthesis

1. [Protein]-L-serine epimerase
   Protein serine <-> [Protein]-D-serine  (cytosol)
   Genes: WP_000201829.1 or WKY_RS03340
2. ATP:protein-L-histidine N(pi)-phosphotransferase
   ATP + Protein histidine -> ADP + H+ + Protein N-pros-phosphohistidine  (cytosol)
   Genes: WP_000095707.1 or WKY_RS11900 or WKY_RS07780
Subsystem: Histone phosphorylation

1. cis-2-Methyl-5-isopropylhexa-2,5-dienal dehydrogenase
   cis-2-Methyl-5-isopropylhexa-2,5-dienal + H2O + NAD+ <-> cis-2-Methyl-5-isopropylhexa-2,5-dienoic acid + 2 H+ + NADH  (cytosol)
   Genes: WP_001289178.1 or WKY_RS06165 or WP_000799949.1
2. trans-2-Methyl-5-isopropylhexa-2,5-dienal dehydrogenase
   H2O + NAD+ + trans-2-Methyl-5-isopropylhexa-2,5-dienal <-> 2 H+ + NADH + trans-2-Methyl-5-isopropylhexa-2,5-dienoic acid  (cytosol)
   Genes: WP_001289178.1 or WP_000799949.1 or WKY_RS06165
Subsystem: Limonene and pinene degradation

1. Spore photoproduct lyase (EC 4.1.99.-)
   2-Methylnaphthalene + Fumarate -> Naphthyl-2-methyl-succinic acid  (cytosol)
   Genes: WP_001076989.1
2. Acetyl-CoA:acetoacetyl-CoA transferase, alpha subunit (EC 2.8.3.8), EC 2.8.3.-
   Naphthyl-2-methyl-succinic acid + Succinyl-CoA <-> Naphthyl-2-methyl-succinyl-CoA + Succinate  (cytosol)
   Genes: (WKY_RS12255 or WKY_RS15200 or WKY_RS02900) and (WKY_RS12250 or WKY_RS15200 or WKY_RS02900)
Subsystem: Naphthalene degradation

1. Ornithine racemase
   Ornithine <-> D-ornithinium(1+)  (cytosol)
   Genes: WKY_RS03955 or WKY_RS11685
Subsystem: D-Arginine and D-ornithine metabolism

1. (Z)-phenylacetaldehyde-oxime hydro-lyase
   (Z)-Phenylacetaldehyde oxime <-> Benzyl cyanide + H2O  (cytosol)
   Genes: WP_001147348.1 or WP_000197868.1 or WKY_RS02885 or WKY_RS17625
Subsystem: Cyanoamino acid metabolism

1. (R)-Pantetheine Amidohydrolase, EC 3.5.1.92
   H2O + pantetheine -> cysteaminium + (R)-Pantothenate  (cytosol)
   Genes: WP_000368521.1 or WKY_RS14970
2. ATP:Pantothenate 4-Phosphotransferase, EC 2.7.1.33
   N-[(R)-pantothenoyl]-L-cysteinate + ATP <-> N-((R)-4-Phosphopantothenoyl)-L-cysteine + ADP + H+  (cytosol)
   Genes: WKY_RS03320
Subsystem: CoA catabolism

1. RE1944, EC 2.3.1.65
   ATP + Lipoate <-> lipoyl-AMP(1-) + Diphosphate  (cytosol)
   Genes: WKY_RS00850
Subsystem: Lipoate metabolism

1. (R)-reticuline:NADP+ oxidoreductase
   1,2-Dehydroreticulinium + NADPH <-> NADP+ + (R)-Reticuline  (cytosol)
   Genes: WKY_RS05765
2. S-Adenosyl-L-methionine:unsaturated-phospholipid methyltransferase
   S-Adenosyl-L-methionine + Phospholipid olefinic fatty acid <-> S-Adenosyl-L-homocysteine + H+ + Phospholipid methylene fatty acid  (cytosol)
   Genes: WKY_RS04010
Subsystem: Isoquinoline alkaloid biosynthesis

1. Sedoheptulose 1,7-bisphosphate 1-phosphohydrolase
   H2O + Sedoheptulose 1,7-bisphosphate -> phosphate + Sedoheptulose 7-phosphate  (cytosol)
   Genes: WKY_RS13420
Subsystem: Carbon fixation in photosynthetic organisms